A KEGG organism pathway
Organism: Bifidobacterium longum subsp. longum JDM301 (Prokaryotes > Bacteria > Actinomycetota > Bifidobacterium) (part 2 of 4)
Genes are placed on KEGG's reference pathway by orthology. The organism may not use every step.

Reaction sequence 17:
1) 3-Methyl-2-oxobutanoic acid + Acetyl-CoA <=> alpha-Isopropylmalate. alpha-Isopropylmalate + CoA <=> Acetyl-CoA + 3-Methyl-2-oxobutanoic acid + H2O (R01213, EC 2.3.3.13). Catalysed by 2-isopropylmalate synthase: BLJ_0152.
2) alpha-Isopropylmalate => (2R,3S)-3-Isopropylmalate. alpha-Isopropylmalate <=> 2-Isopropylmaleate + H2O (R03968, EC 4.2.1.33). Catalysed by 3-isopropylmalate/(R)-2-methylmalate dehydratase large subunit: BLJ_1851; 3-isopropylmalate/(R)-2-methylmalate dehydratase small subunit: leuD (BLJ_1850). Then: (2R,3S)-3-Isopropylmalate <=> 2-Isopropylmaleate + H2O (R04001, EC 4.2.1.33). Catalysed by 3-isopropylmalate/(R)-2-methylmalate dehydratase large subunit: BLJ_1851; 3-isopropylmalate/(R)-2-methylmalate dehydratase small subunit: leuD.
3) (2R,3S)-3-Isopropylmalate <=> 4-Methyl-2-oxopentanoate. (2R,3S)-3-Isopropylmalate + NAD+ <=> (2S)-2-Isopropyl-3-oxosuccinate + NADH + H+ (R04426, EC 1.1.1.85). Catalysed by 3-isopropylmalate dehydrogenase: BLJ_0446. Then: 4-Methyl-2-oxopentanoate + CO2 <=> (2S)-2-Isopropyl-3-oxosuccinate (R01652). Non-enzymatic.

Reaction sequence 18:
1) 3-Phospho-D-glycerate <=> 3-Phosphonooxypyruvate. 3-Phospho-D-glycerate + NAD+ <=> 3-Phosphonooxypyruvate + NADH + H+ (R01513, EC 1.1.1.95). Catalysed by D-3-phosphoglycerate dehydrogenase / 2-oxoglutarate reductase: BLJ_1306.
2) 3-Phosphonooxypyruvate <=> O-Phospho-L-serine. O-Phospho-L-serine + 2-Oxoglutarate <=> 3-Phosphonooxypyruvate + L-Glutamate (R04173, EC 2.6.1.52). Catalysed by phosphoserine aminotransferase: BLJ_1664.
3) O-Phospho-L-serine <=> L-Serine. O-Phospho-L-serine + H2O <=> L-Serine + Orthophosphate (R00582, EC 3.1.3.3). Catalysed by phosphoserine phosphatase: BLJ_1500.

Reaction sequence 19:
1) L-Glutamate <=> L-Glutamyl 5-phosphate. ATP + L-Glutamate <=> ADP + L-Glutamyl 5-phosphate (R00239, EC 2.7.2.11). Catalysed by glutamate 5-kinase: BLJ_1825.
2) L-Glutamyl 5-phosphate <=> L-Glutamate 5-semialdehyde. L-Glutamate 5-semialdehyde + Orthophosphate + NADP+ <=> L-Glutamyl 5-phosphate + NADPH + H+ (R03313, EC 1.2.1.41). Catalysed by glutamate-5-semialdehyde dehydrogenase: proA (BLJ_0672).
3) L-Glutamate 5-semialdehyde <=> (S)-1-Pyrroline-5-carboxylate. L-Glutamate 5-semialdehyde <=> (S)-1-Pyrroline-5-carboxylate + H2O (R03314). Non-enzymatic.
4) (S)-1-Pyrroline-5-carboxylate <=> L-Proline. L-Proline + NADP+ <=> (S)-1-Pyrroline-5-carboxylate + NADPH + H+ (R01251, EC 1.5.1.2). Catalysed by pyrroline-5-carboxylate reductase: BLJ_0805, BLJ_1396.

Reaction sequence 20:
1) Carbamoyl phosphate + L-Ornithine <=> L-Citrulline. Carbamoyl phosphate + L-Ornithine <=> Orthophosphate + L-Citrulline (R01398, EC 2.1.3.3). Catalysed by ornithine carbamoyltransferase: BLJ_0640.
2) L-Citrulline + L-Aspartate <=> N-(L-Arginino)succinate. ATP + L-Citrulline + L-Aspartate <=> AMP + Diphosphate + N-(L-Arginino)succinate (R01954, EC 6.3.4.5). Catalysed by argininosuccinate synthase: BLJ_0642.
3) N-(L-Arginino)succinate <=> L-Arginine + Fumarate. N-(L-Arginino)succinate <=> Fumarate + L-Arginine (R01086, EC 4.3.2.1). Catalysed by argininosuccinate lyase: BLJ_0643.

Reaction sequence 21:
1) Acetyl-CoA <=> Acetyl phosphate. Acetyl-CoA + Orthophosphate <=> CoA + Acetyl phosphate (R00230, EC 2.3.1.8). Catalysed by phosphate acetyltransferase: BLJ_0756.
2) Acetyl phosphate <=> Acetate. ATP + Acetate <=> ADP + Acetyl phosphate (R00315, EC 2.7.2.1). Catalysed by acetate kinase: BLJ_0755.

Reaction sequence 22:
1) Starch <=> D-Glucose 1-phosphate. Starch + Orthophosphate <=> Amylose + D-Glucose 1-phosphate (R02111, EC 2.4.1.1). Catalysed by glycogen phosphorylase: BLJ_0044; 4-alpha-glucanotransferase: BLJ_0110, BLJ_1761; pullulanase: BLJ_0115.
2) D-Glucose 1-phosphate <=> D-Glucose 6-phosphate (R08639, EC 5.4.2.2). Catalysed by phosphoglucomutase: BLJ_1703.

Reaction sequence 23 (genes listed for only part of it):
1) GTP <=> Formamidopyrimidine nucleoside triphosphate. GTP + H2O <=> Formamidopyrimidine nucleoside triphosphate (R00428, EC 3.5.4.16). Catalysed by GTP cyclohydrolase IA: folE (BLJ_1630).
2) Formamidopyrimidine nucleoside triphosphate <=> 2,5-Diaminopyrimidine nucleoside triphosphate. Formamidopyrimidine nucleoside triphosphate + H2O <=> 2,5-Diaminopyrimidine nucleoside triphosphate + Formate (R05046, EC 3.5.4.16). Catalysed by GTP cyclohydrolase IA: folE.
3) 2,5-Diaminopyrimidine nucleoside triphosphate <=> 2,5-Diamino-6-(5'-triphosphoryl-3',4'-trihydroxy-2'-oxopentyl)-amino-4-oxopyrimidine (R05048, EC 3.5.4.16). Catalysed by GTP cyclohydrolase IA: folE.
4) 2,5-Diamino-6-(5'-triphosphoryl-3',4'-trihydroxy-2'-oxopentyl)-amino-4-oxopyrimidine <=> 7,8-Dihydroneopterin 3'-triphosphate. 7,8-Dihydroneopterin 3'-triphosphate + H2O <=> 2,5-Diamino-6-(5'-triphosphoryl-3',4'-trihydroxy-2'-oxopentyl)-amino-4-oxopyrimidine (R04639, EC 3.5.4.16). Catalysed by GTP cyclohydrolase IA: folE.
5) 7,8-Dihydroneopterin 3'-triphosphate <=> Dihydroneopterin phosphate. Reaction R04638. No gene is listed for this step.
6) Dihydroneopterin phosphate <=> 7,8-Dihydroneopterin. Reaction R04621. No gene is listed for this step.
Alternative to steps 5-6: 7,8-Dihydroneopterin 3'-triphosphate <=> 7,8-Dihydroneopterin. 7,8-Dihydroneopterin 3'-triphosphate + 3 H2O <=> 7,8-Dihydroneopterin + 3 Orthophosphate (R04620, EC 3.1.3.1). Catalysed by alkaline phosphatase: BLJ_0122.
7) 7,8-Dihydroneopterin <=> 6-(Hydroxymethyl)-7,8-dihydropterin. 7,8-Dihydroneopterin <=> Glycolaldehyde + 6-(Hydroxymethyl)-7,8-dihydropterin (R03504, EC 4.1.2.25). Catalysed by dihydroneopterin aldolase / 2-amino-4-hydroxy-6-hydroxymethyldihydropteridine diphosphokinase: BLJ_1628.
8) 6-(Hydroxymethyl)-7,8-dihydropterin <=> 6-Hydroxymethyl-7,8-dihydropterin diphosphate. ATP + 6-(Hydroxymethyl)-7,8-dihydropterin <=> AMP + 6-Hydroxymethyl-7,8-dihydropterin diphosphate (R03503, EC 2.7.6.3). Catalysed by dihydroneopterin aldolase / 2-amino-4-hydroxy-6-hydroxymethyldihydropteridine diphosphokinase: BLJ_1628.
9) From the product of step 7: 6-(Hydroxymethyl)-7,8-dihydropterin <=> Dihydropteroate. 6-(Hydroxymethyl)-7,8-dihydropterin + 4-Aminobenzoate <=> Dihydropteroate + H2O (R03066, EC 2.5.1.15). Catalysed by dihydropteroate synthase: BLJ_1629.
10) From the product of step 8: 6-Hydroxymethyl-7,8-dihydropterin diphosphate <=> Dihydropteroate. 6-Hydroxymethyl-7,8-dihydropterin diphosphate + 4-Aminobenzoate <=> Diphosphate + Dihydropteroate (R03067, EC 2.5.1.15). Catalysed by dihydropteroate synthase: BLJ_1629.
11) Dihydropteroate <=> Dihydrofolate. ATP + Dihydropteroate + L-Glutamate <=> ADP + Orthophosphate + Dihydrofolate (R02237, EC 6.3.2.12, 6.3.2.17). Catalysed by dihydrofolate synthase / folylpolyglutamate synthase: BLJ_1262.
12) Dihydrofolate <=> Tetrahydrofolate. Tetrahydrofolate + NAD+ <=> Dihydrofolate + NADH + H+ (R00936, EC 1.5.1.3). Catalysed by dihydrofolate reductase: BLJ_1657. Alternatively: Tetrahydrofolate + NADP+ <=> Dihydrofolate + NADPH + H+ (R00939, EC 1.5.1.3). Catalysed by dihydrofolate reductase: BLJ_1657.

Reaction sequence 24 (genes listed for only part of it):
1) Acetyl-CoA + Oxaloacetate <=> Citrate. Reaction R00351 (BLJ_1565), as in step 1 of reaction sequence 8.
2) Citrate <=> Isocitrate. Reaction R01325 (BLJ_1203), as in step 2 of reaction sequence 8. Then: Reaction R01900 (BLJ_1203), as in step 2 of reaction sequence 8. Alternatively: Reaction R01324 (BLJ_1203), as in step 2 of reaction sequence 8.
3) Isocitrate <=> 2-Oxoglutarate. Reaction R01899 (BLJ_1107), as in step 3 of reaction sequence 8. Then: Reaction R00268 (BLJ_1107), as in step 3 of reaction sequence 8. Alternatively: Reaction R00267 (BLJ_1107), as in step 3 of reaction sequence 8.
4) 2-Oxoglutarate + Enzyme N6-(lipoyl)lysine => [Dihydrolipoyllysine-residue succinyltransferase] S-succinyldihydrolipoyllysine. Reaction R00621 then R03316 or R01700. No gene is listed for this step.
5) [Dihydrolipoyllysine-residue succinyltransferase] S-succinyldihydrolipoyllysine => Succinyl-CoA + Enzyme N6-(dihydrolipoyl)lysine. Reaction R02570. No gene is listed for this step.
6) Enzyme N6-(dihydrolipoyl)lysine <=> Enzyme N6-(lipoyl)lysine. Enzyme N6-(dihydrolipoyl)lysine + NAD+ <=> Enzyme N6-(lipoyl)lysine + NADH + H+ (R07618, EC 1.8.1.4). Catalysed by dihydrolipoyl dehydrogenase: BLJ_0626.
7) Succinyl-CoA <=> Succinate. ATP + Succinate + CoA <=> ADP + Orthophosphate + Succinyl-CoA (R00405, EC 6.2.1.5). Catalysed by succinyl-CoA synthetase alpha subunit: BLJ_1039; succinyl-CoA synthetase beta subunit: BLJ_1040.
8) Succinate <=> Fumarate. Quinone + Succinate <=> Hydroquinone + Fumarate (R02164, EC 1.3.5.1). Catalysed by succinate dehydrogenase flavoprotein subunit: BLJ_0794; succinate dehydrogenase iron-sulfur subunit: BLJ_0793.
9) Fumarate <=> (S)-Malate. Reaction R01082. No gene is listed for this step.
10) (S)-Malate <=> Oxaloacetate. Reaction R00342 or R00361. No gene is listed for this step.

Reaction sequence 25 (genes listed for only part of it):
1) CO2 + D-Ribulose 1,5-bisphosphate <=> 3-Phospho-D-glycerate. Reaction R00024. No gene is listed for this step.
2) 3-Phospho-D-glycerate <=> 3-Phospho-D-glyceroyl phosphate. Reaction R01512 (pgk), as in step 3 of reaction sequence 10.
3) 3-Phospho-D-glyceroyl phosphate <=> D-Glyceraldehyde 3-phosphate. Reaction R01061 (BLJ_1238), as in step 2 of reaction sequence 10.
4) D-Glyceraldehyde 3-phosphate <=> Glycerone phosphate. Reaction R01015 (tpiA), as in step 1 of reaction sequence 10.
5) D-Glyceraldehyde 3-phosphate + Glycerone phosphate <=> D-Fructose 1,6-bisphosphate. D-Fructose 1,6-bisphosphate <=> Glycerone phosphate + D-Glyceraldehyde 3-phosphate (R01068, EC 4.1.2.13). Catalysed by fructose-bisphosphate aldolase, class II: BLJ_0087.
6) D-Fructose 1,6-bisphosphate <=> D-Fructose 6-phosphate. Reaction R00762. No gene is listed for this step.
7) D-Fructose 6-phosphate + D-Glyceraldehyde 3-phosphate <=> D-Erythrose 4-phosphate + D-Xylulose 5-phosphate. Reaction R01067 (BLJ_1059), as in step 8 of reaction sequence 2.
8) D-Erythrose 4-phosphate + Glycerone phosphate <=> Sedoheptulose 1,7-bisphosphate. Sedoheptulose 1,7-bisphosphate <=> Glycerone phosphate + D-Erythrose 4-phosphate (R01829, EC 4.1.2.13). Catalysed by fructose-bisphosphate aldolase, class II: BLJ_0087.
9) From the product of step 7: D-Erythrose 4-phosphate + D-Fructose 6-phosphate <=> Sedoheptulose 7-phosphate + D-Glyceraldehyde 3-phosphate. Reaction R08575 (BLJ_1060), as in step 7 of reaction sequence 2.
10) From the product of step 8: Sedoheptulose 1,7-bisphosphate <=> Sedoheptulose 7-phosphate. Reaction R01845. No gene is listed for this step.
11) Sedoheptulose 7-phosphate + D-Glyceraldehyde 3-phosphate <=> D-Ribose 5-phosphate + D-Xylulose 5-phosphate. Reaction R01641 (BLJ_1059), as in step 6 of reaction sequence 2.
12) D-Ribose 5-phosphate <=> D-Ribulose 5-phosphate. Reaction R01056 (BLJ_1709), as in step 5 of reaction sequence 2.
13) From the product of step 11: D-Xylulose 5-phosphate <=> D-Ribulose 5-phosphate. Reaction R01529 (BLJ_1016), as in step 4 of reaction sequence 2.
14) D-Ribulose 5-phosphate <=> D-Ribulose 1,5-bisphosphate. Reaction R01523. No gene is listed for this step.

Reaction sequence 26 (genes listed for only part of it):
1) 5-Phospho-alpha-D-ribose 1-diphosphate <=> 1-(5-Phospho-D-ribosyl)-ATP. 1-(5-Phospho-D-ribosyl)-ATP + Diphosphate <=> ATP + 5-Phospho-alpha-D-ribose 1-diphosphate (R01071, EC 2.4.2.17). Catalysed by ATP phosphoribosyltransferase: hisG (BLJ_1018).
2) 1-(5-Phospho-D-ribosyl)-ATP <=> Phosphoribosyl-AMP. 1-(5-Phospho-D-ribosyl)-ATP + H2O <=> Phosphoribosyl-AMP + Diphosphate (R04035, EC 3.6.1.31). Catalysed by phosphoribosyl-ATP pyrophosphohydrolase: hisE (BLJ_1017).
3) Phosphoribosyl-AMP <=> 5-(5-Phospho-D-ribosylaminoformimino)-1-(5-phosphoribosyl)-imidazole-4-carboxamide. Phosphoribosyl-AMP + H2O <=> 5-(5-Phospho-D-ribosylaminoformimino)-1-(5-phosphoribosyl)-imidazole-4-carboxamide (R04037, EC 3.5.4.19). Catalysed by phosphoribosyl-AMP cyclohydrolase: hisI (BLJ_1095).
4) 5-(5-Phospho-D-ribosylaminoformimino)-1-(5-phosphoribosyl)-imidazole-4-carboxamide <=> N-(5'-Phospho-D-1'-ribulosylformimino)-5-amino-1-(5''-phospho-D-ribosyl)-4-imidazolecarboxamide (R04640, EC 5.3.1.16). Catalysed by phosphoribosyl isomerase A: BLJ_1325.
5) N-(5'-Phospho-D-1'-ribulosylformimino)-5-amino-1-(5''-phospho-D-ribosyl)-4-imidazolecarboxamide <=> D-erythro-1-(Imidazol-4-yl)glycerol 3-phosphate. N-(5'-Phospho-D-1'-ribulosylformimino)-5-amino-1-(5''-phospho-D-ribosyl)-4-imidazolecarboxamide + L-Glutamine <=> D-erythro-1-(Imidazol-4-yl)glycerol 3-phosphate + 1-(5'-Phosphoribosyl)-5-amino-4-imidazolecarboxamide + L-Glutamate (R04558, EC 4.3.2.10). Catalysed by imidazole glycerol-phosphate synthase subunit HisF: BLJ_1096; imidazole glycerol-phosphate synthase subunit HisH: hisH (BLJ_1326).
6) D-erythro-1-(Imidazol-4-yl)glycerol 3-phosphate <=> 3-(Imidazol-4-yl)-2-oxopropyl phosphate. D-erythro-1-(Imidazol-4-yl)glycerol 3-phosphate <=> 3-(Imidazol-4-yl)-2-oxopropyl phosphate + H2O (R03457, EC 4.2.1.19). Catalysed by imidazoleglycerol-phosphate dehydratase: hisB (BLJ_1328).
7) 3-(Imidazol-4-yl)-2-oxopropyl phosphate <=> L-Histidinol phosphate. L-Histidinol phosphate + 2-Oxoglutarate <=> 3-(Imidazol-4-yl)-2-oxopropyl phosphate + L-Glutamate (R03243, EC 2.6.1.9). Catalysed by histidinol-phosphate aminotransferase: BLJ_1329.
8) L-Histidinol phosphate <=> L-Histidinol. Reaction R03013. No gene is listed for this step.
9) L-Histidinol <=> L-Histidinal. L-Histidinol + NAD+ <=> L-Histidinal + NADH + H+ (R03012, EC 1.1.1.23). Catalysed by histidinol dehydrogenase: hisD (BLJ_1330).
10) L-Histidinal <=> L-Histidine. L-Histidinal + H2O + NAD+ <=> L-Histidine + NADH + H+ (R01163, EC 1.1.1.23). Catalysed by histidinol dehydrogenase: hisD.

Reaction sequence 27 (genes listed for only part of it):
1) GTP <=> 2,5-Diamino-6-(5-phospho-D-ribosylamino)pyrimidin-4(3H)-one. GTP + 4 H2O <=> Formate + 2,5-Diamino-6-(5-phospho-D-ribosylamino)pyrimidin-4(3H)-one + 2 Orthophosphate (R00425, EC 3.5.4.25). Catalysed by 3,4-dihydroxy 2-butanone 4-phosphate synthase / GTP cyclohydrolase II: BLJ_0364.
2) 2,5-Diamino-6-(5-phospho-D-ribosylamino)pyrimidin-4(3H)-one <=> 5-Amino-6-(5'-phosphoribosylamino)uracil. 2,5-Diamino-6-(5-phospho-D-ribosylamino)pyrimidin-4(3H)-one + H2O <=> 5-Amino-6-(5'-phosphoribosylamino)uracil + Ammonia (R03459, EC 3.5.4.26). Catalysed by diaminohydroxyphosphoribosylaminopyrimidine deaminase / 5-amino-6-(5-phosphoribosylamino)uracil reductase: BLJ_0362.
3) 5-Amino-6-(5'-phosphoribosylamino)uracil <=> 5-Amino-6-(5'-phospho-D-ribitylamino)uracil. 5-Amino-6-(5'-phospho-D-ribitylamino)uracil + NADP+ <=> 5-Amino-6-(5'-phosphoribosylamino)uracil + NADPH + H+ (R03458, EC 1.1.1.193). Catalysed by diaminohydroxyphosphoribosylaminopyrimidine deaminase / 5-amino-6-(5-phosphoribosylamino)uracil reductase: BLJ_0362.
4) 5-Amino-6-(5'-phospho-D-ribitylamino)uracil <=> 5-Amino-6-(1-D-ribitylamino)uracil. Reaction R07280. No gene is listed for this step.
5) New starting compound: D-Ribulose 5-phosphate <=> L-3,4-Dihydroxybutan-2-one 4-phosphate. D-Ribulose 5-phosphate <=> L-3,4-Dihydroxybutan-2-one 4-phosphate + Formate (R07281, EC 4.1.99.12). Catalysed by 3,4-dihydroxy 2-butanone 4-phosphate synthase / GTP cyclohydrolase II: BLJ_0364.
6) 5-Amino-6-(1-D-ribitylamino)uracil + L-3,4-Dihydroxybutan-2-one 4-phosphate <=> 6,7-Dimethyl-8-(D-ribityl)lumazine. 5-Amino-6-(1-D-ribitylamino)uracil + L-3,4-Dihydroxybutan-2-one 4-phosphate <=> 6,7-Dimethyl-8-(D-ribityl)lumazine + 2 H2O + Orthophosphate (R04457, EC 2.5.1.78). Catalysed by 6,7-dimethyl-8-ribityllumazine synthase: ribH (BLJ_0365).
7) 6,7-Dimethyl-8-(D-ribityl)lumazine <=> Riboflavin. 2 6,7-Dimethyl-8-(D-ribityl)lumazine <=> Riboflavin + 5-Amino-6-(1-D-ribitylamino)uracil (R00066, EC 2.5.1.9). Catalysed by riboflavin synthase: BLJ_0363.
8) Riboflavin <=> FMN. ATP + Riboflavin <=> ADP + FMN (R00549, EC 2.7.1.26). Catalysed by riboflavin kinase / FMN adenylyltransferase: BLJ_1712.
9) FMN <=> FAD. ATP + FMN <=> Diphosphate + FAD (R00161, EC 2.7.7.2). Catalysed by riboflavin kinase / FMN adenylyltransferase: BLJ_1712.

Reaction sequence 28 (genes listed for only part of it):
1) D-Glyceraldehyde 3-phosphate + Pyruvate <=> 1-Deoxy-D-xylulose 5-phosphate. Pyruvate + D-Glyceraldehyde 3-phosphate <=> 1-Deoxy-D-xylulose 5-phosphate + CO2 (R05636, EC 2.2.1.7). Catalysed by 1-deoxy-D-xylulose-5-phosphate synthase: BLJ_0557.
2) 1-Deoxy-D-xylulose 5-phosphate <=> 2-C-Methyl-D-erythritol 4-phosphate. 2-C-Methyl-D-erythritol 4-phosphate + NADP+ <=> 1-Deoxy-D-xylulose 5-phosphate + NADPH + H+ (R05688, EC 1.1.1.267). Catalysed by 1-deoxy-D-xylulose-5-phosphate reductoisomerase: BLJ_1372.
3) 2-C-Methyl-D-erythritol 4-phosphate <=> 4-(Cytidine 5'-diphospho)-2-C-methyl-D-erythritol. 2-C-Methyl-D-erythritol 4-phosphate + CTP <=> 4-(Cytidine 5'-diphospho)-2-C-methyl-D-erythritol + Diphosphate (R05633, EC 2.7.7.60). Catalysed by 2-C-methyl-D-erythritol 4-phosphate cytidylyltransferase: BLJ_0332.
4) 4-(Cytidine 5'-diphospho)-2-C-methyl-D-erythritol <=> 2-Phospho-4-(cytidine 5'-diphospho)-2-C-methyl-D-erythritol. 4-(Cytidine 5'-diphospho)-2-C-methyl-D-erythritol + ATP <=> 2-Phospho-4-(cytidine 5'-diphospho)-2-C-methyl-D-erythritol + ADP (R05634, EC 2.7.1.148). Catalysed by 4-diphosphocytidyl-2-C-methyl-D-erythritol kinase: BLJ_2031.
5) 2-Phospho-4-(cytidine 5'-diphospho)-2-C-methyl-D-erythritol <=> 2-C-Methyl-D-erythritol 2,4-cyclodiphosphate. 2-Phospho-4-(cytidine 5'-diphospho)-2-C-methyl-D-erythritol <=> 2-C-Methyl-D-erythritol 2,4-cyclodiphosphate + CMP (R05637, EC 4.6.1.12). Catalysed by 2-C-methyl-D-erythritol 2,4-cyclodiphosphate synthase: ispF (BLJ_0711).
6) 2-C-Methyl-D-erythritol 2,4-cyclodiphosphate <=> 1-Hydroxy-2-methyl-2-butenyl 4-diphosphate. 2-C-Methyl-D-erythritol 2,4-cyclodiphosphate + 2 Reduced ferredoxin <=> 1-Hydroxy-2-methyl-2-butenyl 4-diphosphate + H2O + 2 Oxidized ferredoxin (R08689, EC 1.17.7.1). Catalysed by (E)-4-hydroxy-3-methylbut-2-enyl-diphosphate synthase: ispG (BLJ_1371). Alternatively: 1-Hydroxy-2-methyl-2-butenyl 4-diphosphate + H2O + Oxidized flavodoxin <=> 2-C-Methyl-D-erythritol 2,4-cyclodiphosphate + Reduced flavodoxin (R10859, EC 1.17.7.3). Catalysed by (E)-4-hydroxy-3-methylbut-2-enyl-diphosphate synthase: ispG.
7) 1-Hydroxy-2-methyl-2-butenyl 4-diphosphate <=> Isopentenyl diphosphate. 1-Hydroxy-2-methyl-2-butenyl 4-diphosphate + 2 Reduced ferredoxin + 2 H+ <=> Isopentenyl diphosphate + 2 Oxidized ferredoxin + H2O (R05884, EC 1.17.7.4). Catalysed by 4-hydroxy-3-methylbut-2-en-1-yl diphosphate reductase: ispH (BLJ_1254).
8) Isopentenyl diphosphate <=> Dimethylallyl diphosphate. Reaction R01123. No gene is listed for this step.

Reaction sequence 29 (genes listed for only part of it):
1) Phosphoenolpyruvate + D-Erythrose 4-phosphate <=> 2-Dehydro-3-deoxy-D-arabino-heptonate 7-phosphate. Phosphoenolpyruvate + D-Erythrose 4-phosphate + H2O <=> 2-Dehydro-3-deoxy-D-arabino-heptonate 7-phosphate + Orthophosphate (R01826, EC 2.5.1.54). Catalysed by 3-deoxy-7-phosphoheptulonate synthase: BLJ_0336, BLJ_0337.
2) 2-Dehydro-3-deoxy-D-arabino-heptonate 7-phosphate <=> 3-Dehydroquinate. 2-Dehydro-3-deoxy-D-arabino-heptonate 7-phosphate <=> 3-Dehydroquinate + Orthophosphate (R03083, EC 4.2.3.4). Catalysed by shikimate kinase / 3-dehydroquinate synthase: aroB (BLJ_0875).
3) 3-Dehydroquinate <=> 3-Dehydroshikimate. 3-Dehydroquinate <=> 3-Dehydroshikimate + H2O (R03084, EC 4.2.1.10). Catalysed by 3-dehydroquinate dehydratase II: BLJ_0876.
4) 3-Dehydroshikimate <=> Shikimate. Reaction R02413. No gene is listed for this step.
5) Shikimate <=> Shikimate 3-phosphate. ATP + Shikimate <=> ADP + Shikimate 3-phosphate (R02412, EC 2.7.1.71). Catalysed by shikimate kinase / 3-dehydroquinate synthase: aroB.
6) Shikimate 3-phosphate <=> 5-O-(1-Carboxyvinyl)-3-phosphoshikimate. Phosphoenolpyruvate + Shikimate 3-phosphate <=> Orthophosphate + 5-O-(1-Carboxyvinyl)-3-phosphoshikimate (R03460, EC 2.5.1.19). Catalysed by 3-phosphoshikimate 1-carboxyvinyltransferase: BLJ_0754.
7) 5-O-(1-Carboxyvinyl)-3-phosphoshikimate <=> Chorismate. 5-O-(1-Carboxyvinyl)-3-phosphoshikimate <=> Chorismate + Orthophosphate (R01714, EC 4.2.3.5). Catalysed by chorismate synthase: BLJ_0874.

Reaction sequence 30 (genes listed for only part of it):
1) IMP <=> Xanthosine 5'-phosphate. IMP + NAD+ + H2O <=> Xanthosine 5'-phosphate + NADH + H+ (R01130, EC 1.1.1.205). Catalysed by IMP dehydrogenase: BLJ_1108, BLJ_1577.
2) Xanthosine 5'-phosphate <=> GMP. ATP + Xanthosine 5'-phosphate + Ammonia <=> AMP + Diphosphate + GMP (R01230, EC 6.3.5.2). Catalysed by GMP synthase (glutamine-hydrolysing): guaA (BLJ_0766). Alternatively: ATP + Xanthosine 5'-phosphate + L-Glutamine + H2O <=> AMP + Diphosphate + GMP + L-Glutamate (R01231, EC 6.3.5.2). Catalysed by GMP synthase (glutamine-hydrolysing): guaA.
3) GMP <=> GDP. ATP + GMP <=> ADP + GDP (R00332, EC 2.7.4.8). Catalysed by guanylate kinase: gmk (BLJ_1403).
4) GDP <=> GTP. Reaction R00330. No gene is listed for this step.

Reaction sequence 31 (genes listed for only part of it):
1) ADP <=> dADP. dADP + Thioredoxin disulfide + H2O <=> Thioredoxin + ADP (R02017, EC 1.17.4.1). Catalysed by ribonucleoside-diphosphate reductase alpha chain: BLJ_2019; ribonucleoside-diphosphate reductase beta chain: nrdF (BLJ_2018).
2) dADP <=> dATP. Reaction R01137. No gene is listed for this step.
3) New starting compound: GDP <=> dGDP. dGDP + Thioredoxin disulfide + H2O <=> GDP + Thioredoxin (R02019, EC 1.17.4.1). Catalysed by ribonucleoside-diphosphate reductase alpha chain: BLJ_2019; ribonucleoside-diphosphate reductase beta chain: nrdF.
4) dGDP <=> dGTP. Reaction R01857. No gene is listed for this step.
5) New starting compound: CDP <=> dCDP. dCDP + Thioredoxin disulfide + H2O <=> Thioredoxin + CDP (R02024, EC 1.17.4.1). Catalysed by ribonucleoside-diphosphate reductase alpha chain: BLJ_2019; ribonucleoside-diphosphate reductase beta chain: nrdF.
6) dCDP <=> dCTP. Reaction R02326. No gene is listed for this step.
7) New starting compound: UDP <=> dUDP. dUDP + Thioredoxin disulfide + H2O <=> Thioredoxin + UDP (R02018, EC 1.17.4.1). Catalysed by ribonucleoside-diphosphate reductase alpha chain: BLJ_2019; ribonucleoside-diphosphate reductase beta chain: nrdF.
8) dUDP <=> dUTP. Reaction R02331. No gene is listed for this step.

Reaction sequence 32:
1) Acetyl-CoA <=> Malonyl-CoA. ATP + Acetyl-CoA + HCO3- <=> ADP + Orthophosphate + Malonyl-CoA (R00742, EC 6.4.1.2). Catalysed by acetyl-CoA/propionyl-CoA/long-chain acyl-CoA carboxylase, biotin carboxylase, biotin carboxyl carrier protein: BLJ_1809.
2) Malonyl-CoA <=> Malonyl-[acyl-carrier protein]. Malonyl-CoA + Acyl-carrier protein <=> CoA + Malonyl-[acyl-carrier protein] (R01626, EC 2.3.1.-). Catalysed by fatty acid synthase, bacteria type: BLJ_1807.
3) From the substrate of step 1: Acetyl-CoA <=> Acetyl-[acyl-carrier protein]. Acetyl-CoA + Acyl-carrier protein <=> CoA + Acetyl-[acyl-carrier protein] (R01624, EC 2.3.1.-). Catalysed by fatty acid synthase, bacteria type: BLJ_1807.
4) Acetyl-[acyl-carrier protein] + Malonyl-[acyl-carrier protein] <=> Acetoacetyl-[acp]. Reaction R04355 (BLJ_1807), as in step 1 of reaction sequence 1.

Reaction sequence 33 (genes listed for only part of it):
1) UDP <=> dUDP. Reaction R02018 (BLJ_2019, nrdF), as in step 7 of reaction sequence 31.
2) dUDP <=> dUTP. Reaction R02331. No gene is listed for this step.
3) dUTP <=> dUMP. dUTP + H2O <=> dUMP + Diphosphate (R02100, EC 3.6.1.23). Catalysed by dUTP diphosphatase: BLJ_1164.
4) dUMP <=> dTMP. dUMP + 5,10-Methylenetetrahydrofolate <=> Dihydrofolate + dTMP (R02101, EC 2.1.1.45). Catalysed by thymidylate synthase: thyA (BLJ_1658).
5) dTMP <=> dTDP. ATP + dTMP <=> ADP + dTDP (R02094, EC 2.7.4.9). Catalysed by dTMP kinase: BLJ_0156.
6) dTDP <=> dTTP. Reaction R02093. No gene is listed for this step.

Reaction sequence 34 (genes listed for only part of it):
1) AMP <=> IMP. Reaction R00181. No gene is listed for this step.
2) IMP <=> Inosine. IMP + H2O <=> Inosine + Orthophosphate (R01126, EC 3.1.3.5). Catalysed by 5'-nucleotidase: BLJ_1449.
3) From the substrate of step 1: AMP <=> Adenosine. AMP + H2O <=> Adenosine + Orthophosphate (R00183, EC 3.1.3.5). Catalysed by 5'-nucleotidase: BLJ_1449.
4) Adenosine <=> Inosine. Adenosine + H2O <=> Inosine + Ammonia (R01560, EC 3.5.4.4). Catalysed by purine-nucleoside/S-methyl-5'-thioadenosine phosphorylase / adenosine deaminase: BLJ_0331.
5) Inosine <=> Hypoxanthine. Inosine + Orthophosphate <=> Hypoxanthine + alpha-D-Ribose 1-phosphate (R01863, EC 2.4.2.1). Catalysed by purine-nucleoside/S-methyl-5'-thioadenosine phosphorylase / adenosine deaminase: BLJ_0331.
6) Hypoxanthine <=> Xanthine. Reaction R01768 or R01769. No gene is listed for this step.
7) Xanthine <=> Urate. Reaction R02103 or R02107. No gene is listed for this step.

Reaction sequence 35:
1) Chorismate <=> Prephenate (R01715, EC 5.4.99.5). Catalysed by chorismate mutase: BLJ_0255; chorismate mutase / prephenate dehydratase: BLJ_1217.
2) Prephenate <=> Phenylpyruvate. Prephenate <=> Phenylpyruvate + H2O + CO2 (R01373, EC 4.2.1.51). Catalysed by chorismate mutase / prephenate dehydratase: BLJ_1217.
3) Phenylpyruvate <=> L-Phenylalanine. L-Phenylalanine + 2-Oxoglutarate <=> Phenylpyruvate + L-Glutamate (R00694, EC 2.6.1.1, 2.6.1.9). Catalysed by aspartate aminotransferase: BLJ_1824; histidinol-phosphate aminotransferase: BLJ_1329; aspartate aminotransferase: BLJ_0962.

Reaction sequence 36:
1) Chorismate <=> Prephenate. Reaction R01715 (BLJ_0255, BLJ_1217), as in step 1 of reaction sequence 35.
2) Prephenate <=> 3-(4-Hydroxyphenyl)pyruvate. Prephenate + NAD+ <=> 3-(4-Hydroxyphenyl)pyruvate + CO2 + NADH + H+ (R01728, EC 1.3.1.12). Catalysed by prephenate dehydrogenase: BLJ_1216.
3) 3-(4-Hydroxyphenyl)pyruvate <=> L-Tyrosine. L-Tyrosine + 2-Oxoglutarate <=> 3-(4-Hydroxyphenyl)pyruvate + L-Glutamate (R00734, EC 2.6.1.1, 2.6.1.9). Catalysed by aspartate aminotransferase: BLJ_1824; histidinol-phosphate aminotransferase: BLJ_1329; aspartate aminotransferase: BLJ_0962.

Reaction sequence 37:
1) Dimethylallyl diphosphate + Isopentenyl diphosphate <=> Geranyl diphosphate. Dimethylallyl diphosphate + Isopentenyl diphosphate <=> Diphosphate + Geranyl diphosphate (R01658, EC 2.5.1.1). Catalysed by geranylgeranyl diphosphate synthase, type I: BLJ_1176.
2) Geranyl diphosphate + Isopentenyl diphosphate <=> trans,trans-Farnesyl diphosphate. Geranyl diphosphate + Isopentenyl diphosphate <=> Diphosphate + trans,trans-Farnesyl diphosphate (R02003, EC 2.5.1.10). Catalysed by geranylgeranyl diphosphate synthase, type I: BLJ_1176.
3) trans,trans-Farnesyl diphosphate + Isopentenyl diphosphate <=> Geranylgeranyl diphosphate. trans,trans-Farnesyl diphosphate + Isopentenyl diphosphate <=> Diphosphate + Geranylgeranyl diphosphate (R02061, EC 2.5.1.29). Catalysed by geranylgeranyl diphosphate synthase, type I: BLJ_1176.

Reaction sequence 38 (genes listed for only part of it):
1) L-Methionine <=> S-Adenosyl-L-methionine. Orthophosphate + Diphosphate + S-Adenosyl-L-methionine <=> ATP + L-Methionine + H2O (R00177, EC 2.5.1.6). Catalysed by S-adenosylmethionine synthetase: BLJ_1506.
2) S-Adenosyl-L-methionine <=> S-Adenosyl-L-homocysteine. S-Adenosyl-L-methionine + DNA cytosine <=> S-Adenosyl-L-homocysteine + 5-Methylcytosine in DNA (R04858, EC 2.1.1.37). Catalysed by DNA (cytosine-5)-methyltransferase 1: BLJ_0186.
3) S-Adenosyl-L-homocysteine <=> L-Homocysteine. Reaction R00192. No gene is listed for this step.
4) L-Serine + L-Homocysteine <=> L-Cystathionine. L-Serine + L-Homocysteine <=> L-Cystathionine + H2O (R01290, EC 4.2.1.22). Catalysed by cystathionine beta-synthase: BLJ_0532.

Reaction sequence 39 (genes listed for only part of it):
1) IMP <=> N6-(1,2-Dicarboxyethyl)-AMP. GTP + IMP + L-Aspartate <=> GDP + Orthophosphate + N6-(1,2-Dicarboxyethyl)-AMP (R01135, EC 6.3.4.4). Catalysed by adenylosuccinate synthase: BLJ_0090.
2) N6-(1,2-Dicarboxyethyl)-AMP <=> AMP. N6-(1,2-Dicarboxyethyl)-AMP <=> Fumarate + AMP (R01083, EC 4.3.2.2). Catalysed by adenylosuccinate lyase: BLJ_1491.
3) AMP <=> ADP. ATP + AMP <=> 2 ADP (R00127, EC 2.7.4.3). Catalysed by adenylate kinase: adk (BLJ_1731).
4) ADP <=> ATP. Reaction R00331. No gene is listed for this step.

Reaction sequence 40 (genes listed for only part of it):
1) UMP <=> UDP. ATP + UMP <=> ADP + UDP (R00158, EC 2.7.4.22). Catalysed by uridylate kinase: BLJ_1101.
2) UDP <=> UTP. Reaction R00156. No gene is listed for this step.
3) UTP <=> CTP. ATP + UTP + Ammonia <=> ADP + Orthophosphate + CTP (R00571, EC 6.3.4.2). Catalysed by CTP synthase: pyrG (BLJ_0877). Alternatively: ATP + UTP + L-Glutamine + H2O <=> ADP + Orthophosphate + CTP + L-Glutamate (R00573, EC 6.3.4.2). Catalysed by CTP synthase: pyrG.
4) CTP <=> CDP. Reaction R00570. No gene is listed for this step.

Reaction sequence 41 (genes listed for only part of it):
1) Pyruvate <=> (R)-2-Methylmalate. Reaction R07399. No gene is listed for this step.
2) (R)-2-Methylmalate <=> 2-Methylmaleate. (R)-2-Methylmalate <=> 2-Methylmaleate + H2O (R03896, EC 4.2.1.35). Catalysed by 3-isopropylmalate/(R)-2-methylmalate dehydratase large subunit: BLJ_1851; 3-isopropylmalate/(R)-2-methylmalate dehydratase small subunit: leuD.
3) 2-Methylmaleate <=> D-erythro-3-Methylmalate. 2-Methylmaleate + H2O <=> D-erythro-3-Methylmalate (R03898, EC 4.2.1.35). Catalysed by 3-isopropylmalate/(R)-2-methylmalate dehydratase large subunit: BLJ_1851; 3-isopropylmalate/(R)-2-methylmalate dehydratase small subunit: leuD.
4) D-erythro-3-Methylmalate <=> 2-Oxobutanoate. 2-Oxobutanoate + CO2 + NADH + H+ <=> D-erythro-3-Methylmalate + NAD+ (R00994, EC 1.1.1.85). Catalysed by 3-isopropylmalate dehydrogenase: BLJ_0446.

Reaction sequence 42 (genes listed for only part of it):
1) D-Glucose 1-phosphate <=> ADP-glucose. ATP + D-Glucose 1-phosphate <=> Diphosphate + ADP-glucose (R00948, EC 2.7.7.27). Catalysed by glucose-1-phosphate adenylyltransferase: glgC (BLJ_0884).
2) ADP-glucose <=> Amylose. Reaction R02421. No gene is listed for this step.
3) Amylose <=> Starch (R02110, EC 2.4.1.18). Catalysed by 1,4-alpha-glucan branching enzyme: BLJ_0709.
4) Starch <=> Maltodextrin. Starch + n H2O <=> (n+1) Maltodextrin (R11261, EC 3.2.1.68). Catalysed by isoamylase: BLJ_0727, BLJ_1758.
5) Maltodextrin <=> 1-alpha-D-[(1->4)-alpha-D-Glucosyl](n-1)-alpha-D-glucopyranoside. Reaction R01824. No gene is listed for this step.
6) 1-alpha-D-[(1->4)-alpha-D-Glucosyl](n-1)-alpha-D-glucopyranoside <=> alpha,alpha-Trehalose. Reaction R11256. No gene is listed for this step.

Reaction sequence 43 (genes listed for only part of it):
1) L-Methionine <=> S-Adenosyl-L-methionine. Reaction R00177 (BLJ_1506), as in step 1 of reaction sequence 38.
2) S-Adenosyl-L-methionine <=> S-Adenosyl-L-homocysteine. Reaction R10404. No gene is listed for this step.
3) S-Adenosyl-L-homocysteine <=> S-Ribosyl-L-homocysteine. S-Adenosyl-L-homocysteine + H2O <=> S-Ribosyl-L-homocysteine + Adenine (R00194, EC 3.2.2.9). Catalysed by adenosylhomocysteine nucleosidase: BLJ_0341.
4) S-Ribosyl-L-homocysteine <=> L-Homocysteine. S-Ribosyl-L-homocysteine <=> (S)-4,5-Dihydroxypentane-2,3-dione + L-Homocysteine (R01291, EC 4.4.1.21). Catalysed by S-ribosylhomocysteine lyase: BLJ_0536.
5) L-Homocysteine <=> L-Cystathionine. Reaction R10305. No gene is listed for this step.
6) L-Cystathionine <=> L-Cysteine. Reaction R01001. No gene is listed for this step.

Name of this pathway: Metabolic pathways - Bifidobacterium longum subsp. longum JDM301
KEGG pathway bll01100
